Pathway: Efferocytosis - Helicobacter pylori P12
KEGG pathway hpp04148
Organism: Helicobacter pylori P12 (Prokaryotes > Bacteria > Campylobacterota > Helicobacter)
Projected from a reference pathway through KEGG orthologs, so not all of it need apply to this organism.
Class: Cellular Processes > Transport and catabolism

Genes
  rocF (HPP12_1513): arginase [K01476; EC 3.5.3.1]
  petA (HPP12_1544): ubiquinol cytochrome C oxidoreductase rieske 2Fe-2S subunit [K00411; EC 7.1.1.8]
